Model Exported from COBRA Toolbox (emilpaulitz/PCM): MetaCyc:Inorganic Nitrogen Assimilation
Organism: an organism or community that the file does not name
5 reactions and 4 genes.

- Adenosine 5-triphosphate + Glutamate + Ammonia → Adenosine 5-diphosphate + Orthophosphate + Glutamine + H+, proton in the chloroplast. Gln synthetase (EC 6.3.1.2), encoded by ATAre_1_5G35410.
- alpha-Ketoglutarate, 2-Oxoglutarate + Glutamine + 2 H+, proton + 2 Reduced ferredoxin → 2 Glutamate + 2 Oxidized ferredoxin in the chloroplast. L-glutamate:ferredoxin oxidoreductase (transaminating) (EC 1.4.7.1), encoded by ATAre_1_2G39450.
- alpha-Ketoglutarate, 2-Oxoglutarate + Glutamine + 2 H+, proton + 2 Reduced ferredoxin → 2 Glutamate + 2 Oxidized ferredoxin in the chloroplast. L-glutamate:ferredoxin oxidoreductase (transaminating) (EC 1.4.7.1), encoded by ATAre_1_5G13010.
- alpha-Ketoglutarate, 2-Oxoglutarate + Glutamine + 2 H+, proton + 2 Reduced ferredoxin → 2 Glutamate + 2 Oxidized ferredoxin in the chloroplast. L-glutamate:ferredoxin oxidoreductase (transaminating) (EC 1.4.7.1), encoded by ATAre_1_5G51380.
- NADH + alpha-Ketoglutarate, 2-Oxoglutarate + Glutamine + H+, proton → 2 Glutamate + NAD+ in the chloroplast. L-glutamate:NAD+ oxidoreductase (transaminating) (EC 1.4.1.14), encoded by ATAre_1_5G51380.